One subsystem of Burkholderia_xenovorans_LB400_SEED_model (yw595/SEED), a genome-scale metabolic model of Paraburkholderia xenovorans LB400: 4 reactions and 6 genes.

1. (S)-3-Hydroxybutanoyl-CoA:NAD+ oxidoreductase, EC 1.1.1.35
   NAD + (S)-3-Hydroxybutyryl-CoA <=> NADH + H+ + Acetoacetyl-CoA  (cytosol)
   Genes: peg.5754

2. (R)-3-Hydroxybutanoyl-CoA:NADP+ oxidoreductase, EC 1.1.1.36
   NADP + (R)-3-Hydroxybutanoyl-CoA <=> NADPH + H+ + Acetoacetyl-CoA  (cytosol)
   Genes: (peg.2352) or (peg.6818)

3. (S)-3-Hydroxybutanoyl-CoA 3-epimerase, EC 5.1.2.3
   (S)-3-Hydroxybutyryl-CoA <=> (R)-3-Hydroxybutanoyl-CoA  (cytosol)
   Genes: (peg.2422) or (peg.4328) or (peg.5754)

4. (3R)-3-Hydroxybutanoyl-CoA hydro-lyase, EC 4.2.1.55
   (R)-3-Hydroxybutanoyl-CoA <=> H2O + Crotonyl-CoA  (cytosol)
   Genes: peg.8512

Genes: peg.5754, peg.2422, peg.4328, peg.8512, peg.2352, peg.6818

Subsystem: Acetyl-CoA fermentation to Butyrate